2016_01_18_meoh_models (marichards/methanococcus): Methylglyoxal Metabolism
Organism: an organism or community that the file does not name
9 reactions and 3 genes.

- H2O + NAD + Glyoxalate <=> 2 H+ + NADH + Oxalate in the cytosol. aldehyde dehydrogenase (glyoxylate, NAD), no gene assigned.
- H2O + D-fructose-1,6-bisphosphate <=> H+ + Phosphate + D-fructose-1-phosphate in the cytosol. D-Fructose 1,6-bisphosphate phosphohydrolase (EC 3.1.3.68), no gene assigned.
- Phosphate + D-fructose-1-phosphate => Glycerone-phosphate + Glyceraldehyde3-phosphate in the cytosol. D-Fructose-6-phosphate D-glyceraldehyde-3-phosphate-lyase, encoded by mmp0293.
- Pyruvate + Formaldehyde <=> CO2 + Glycerone-phosphate in the cytosol. Glycerone-phosphate synthase, encoded by mmp0142.
- Glyceraldehyde3-phosphate <=> Phosphate + 2-Oxopropanal in the cytosol. 2-Oxopropanal synthase, encoded by mmp0687.
- D-fructose-1,6-bisphosphate + 2-Oxopropanal => Glyceraldehyde3-phosphate + 6-deoxy-5-ketofructose 1-phosphate in the cytosol. 6-Deoxy-5-ketofructose-1-phosphate synthase (Fructose-1,6-bisphosphate utilizing), encoded by mmp0293.
- D-fructose-1-phosphate + 2-Oxopropanal => Glyceraldehyde3-phosphate + 6-deoxy-5-ketofructose 1-phosphate in the cytosol. 6-Deoxy-5-ketofructose-1-phosphate synthase (Fructose-1-phosphate utilizing), encoded by mmp0293.
- NADP + L-Lactaldehyde <=> H+ + NADPH + 2-Oxopropanal in the cytosol. (S)-Lactaldehyde:NADP+ oxidoreductase (EC 1.2.1.49), no gene assigned.
- Coenzyme F420 + L-Lactaldehyde => H+ + Reduced coenzyme F420 + 2-Oxopropanal in the cytosol. (S)-Lactaldehyde:F420 oxidoreductase, no gene assigned.